Sialic Acid Metabolism in Bradyrhizobium diazoefficiens USDA 110
Subsystem of Bradyrhizobium japonicum USDA 110 SEED model (ModelSEED/ProjectNotebooks), a genome-scale metabolic model of Bradyrhizobium diazoefficiens USDA 110. It holds 7 reactions and 11 genes.

1. Acetyl-CoA:D-glucosamine-1-phosphate N-acetyltransferase, EC 2.3.1.157
   Acetyl-CoA + D-Glucosamine1-phosphate => CoA + H+ + N-Acetyl-D-glucosamine1-phosphate  (cytosol)
   Genes: peg.4608

2. UTP:N-acetyl-alpha-D-glucosamine-1-phosphate uridylyltransferase, EC 2.7.7.23
   UTP + N-Acetyl-D-glucosamine1-phosphate <=> PPi + UDP-N-acetylglucosamine  (cytosol)
   Genes: peg.4608

3. UDP-N-acetyl-D-glucosamine 2-epimerase, EC 5.1.3.14
   UDP-N-acetylglucosamine <=> UDP-N-acetyl-D-mannosamine  (cytosol)
   Genes: peg.5991 or peg.6307

4. D-Glucosamine 1-phosphate 1,6-phosphomutase, EC 5.4.2.10
   D-Glucosamine1-phosphate <=> D-Glucosamine phosphate  (cytosol)
   Genes: peg.7408 or peg.8126 or peg.8272

5. N-Acetylneuraminate pyruvate-lyase (pyruvate-phosphorylating), EC 2.5.1.56
   H2O + Phosphoenolpyruvate + N-Acetyl-D-mannosamine => Phosphate + H+ + Neu5Ac  (cytosol)
   Genes: peg.5971 or (peg.5992 and peg.5993)

6. N-Acetylneuraminate pyruvate-lyase, EC 4.1.3.3
   Neu5Ac <=> Pyruvate + N-Acetyl-D-mannosamine  (cytosol)
   Genes: peg.3884

7. CTP:N-acylneuraminate cytidylyltransferase, EC 2.7.7.43
   CTP + Neu5Ac => PPi + CMP-N-acetylneuraminate  (cytosol)
   Genes: peg.5972

Genes: peg.4608, peg.5991, peg.6307, peg.5971, peg.5992, peg.5993, peg.3884, peg.7408, peg.8126, peg.8272, peg.5972